Central Metabolism in Streptomyces rubidus CGMCC 4 2026
Subsystem of EMBL GEMs Streptomyces rubidus CGMCC 4 2026, a genome-scale metabolic model of Streptomyces rubidus CGMCC 4 2026. It holds 7 reactions and 13 genes.
The model file names no subsystems; reactions are grouped by the subsystem or pathway that their identifiers have in BiGG, VMH, KEGG or MetaCyc, so a group may be only a fragment of its pathway.

1. Glycerol-3-phosphate dehydrogenase (FAD), EC 1.1.99.5
   FAD + Glycerol 3-phosphate => Dihydroxyacetone phosphate + FADH2  (cytosol)
   Genes: WP_069462788.1

2. Gamma-hydroxybutyrate dehydrogenase (NADPH), EC 1.1.1.-, 1.1.1.
   H+ + NADPH + Succinic semialdehyde <=> Gamma-hydroxybutyrate + NADP+  (cytosol)
   Genes: WP_069464011.1

3. Isobutyryl-CoA mutase, EC 5.4.99.13
   Butanoyl-CoA <=> Isobutyryl-CoA  (cytosol)
   Genes: WP_069466725.1 and WP_069467080.1

4. Inositol 2-dehydrogenase, EC 1.1.1.18
   Myo-Inositol + NAD+ => H+ + NADH + 2-Inosose  (cytosol)
   Genes: WP_075016153.1 or WP_075017119.1 or WP_075017910.1

5. 3-oxoacid CoA-transferase (Succinyl-CoA: acetoacetate), EC 2.8.3.5
   Acetoacetate + Succinyl-CoA => Acetoacetyl-CoA + Succinate  (cytosol)
   Genes: WP_069462843.1 and WP_069462847.1

6. Fumarate reductase / succinate dehydrogenase (irreversible) (periplasmic, membrane potential dissipating)
   Menaquinone 8 [cytosol] + Succinate [cytosol] + 2 H+ [periplasm] => Fumarate [cytosol] + 2 H+ [cytosol] + Menaquinol 8 [cytosol]
   Genes: WP_069464605.1 and WP_069464606.1 and WP_075017906.1

7. Pyruvate,phosphate dikinase., EC 2.7.9.1
   ATP + Phosphate + Pyruvate => AMP + H+ + Phosphoenolpyruvate + Diphosphate  (cytosol)
   Genes: WP_075016233.1